Lactobacillus rhamnosus strain 541_LRHA (Tjmoutinho/Lactobacillus): Inositol phosphate metabolism
Organism: Lacticaseibacillus rhamnosus
6 reactions and 6 genes.
The model file names no subsystems; reactions are grouped by the subsystem or pathway that their identifiers have in BiGG, VMH, KEGG or MetaCyc, so a group may be only a fragment of its pathway.

1. 1D-myo-Inositol 1-phosphate phosphohydrolase (rxn00881_c), EC 3.1.3.25
   H2O + Inositol 1-phosphate => Phosphate + L-Inositol  (cytosol)
   Genes: 47715__SBML_DOTkSBML_DOT__peg_._1977

2. ATP:1D-myo-inositol-1,3,4,6-tetrakisphosphate 5-phosphotransferase (rxn02489_c), EC 2.7.1.140
   ATP + Inositol 1,3,4,6-tetrakisphosphate <=> ADP + Inositol 1,3,4,5,6-pentakisphosphate  (cytosol)
   Genes: 47715__SBML_DOTkSBML_DOT__peg_._2676 or 47715__SBML_DOTkSBML_DOT__peg_._2835

3. 1D-myo-Inositol 4-phosphate phosphohydrolase (rxn00882_c), EC 3.1.3.25
   H2O + Inositol 4-phosphate => Phosphate + L-Inositol  (cytosol)
   Genes: 47715__SBML_DOTkSBML_DOT__peg_._1977

4. 2,4,6/3,5-Pentahydroxycyclohexanone hydro-lyase (rxn02007_c), EC 4.2.1.44
   2-Inosose => H2O + DKDI  (cytosol)
   Genes: 47715__SBML_DOTkSBML_DOT__peg_._216

5. 3D-(3,5/4)-Trihydroxycyclohexane-1,2-dione acylhydrolase (decyclizing) (rxn12147_c), EC 3.7.1.-, 3.7.1.22
   H2O + DKDI => H+ + 5-Deoxy glucuronic acid  (cytosol)
   Genes: 47715__SBML_DOTkSBML_DOT__peg_._219

6. 5-Deoxy-glucuranate isomerase (rxn12146_c), EC 5.3.1.-
   5-Deoxy glucuronic acid <=> DKH  (cytosol)
   Genes: 47715__SBML_DOTkSBML_DOT__peg_._221